Nitrogen metabolism in Achromobacter xylosoxidans
Subsystem of Achromobacter xylosoxidans GCA_013413495.1 (cristalzucsd/Achromobacter_xylosoxidans), a genome-scale metabolic model of Achromobacter xylosoxidans. It holds 17 reactions and 18 genes.
The model file names no subsystems; reactions are grouped by the subsystem or pathway that their identifiers have in BiGG, VMH, KEGG or MetaCyc, so a group may be only a fragment of its pathway.

reaction | equation | compartment | EC | gene rule | PMID
Nitric oxide dioxygenase | 2 O2 + 2 Nitric oxide + NADPH → H+ + NADP+ + 2 Nitrate | cytoplasm | 1.14.12.17 | G_NYS16033__46__1 | -
Nitrate reductase (NADH) | H+ + NADH + Nitrate ⇌ NAD+ + H2O + Nitrite | cytoplasm | 1.7.1.2 | G_NYS14622__46__1 and G_NYS14622__46__1 | -
Nitrate reductase (NADH) | 5 H+ + 3 NADPH + Nitrite ⇌ Ammonium + 3 NADP+ + 2 H2O | cytoplasm | 1.7.1.4 | G_NYS14620__46__1 and G_NYS14621__46__1 | -
Nitric oxide dioxygenase | 2 O2 + 2 Nitric oxide + NADH → H+ + NAD+ + 2 Nitrate | cytoplasm | 1.14.12.17 | G_NYS16033__46__1 | -
Phenethylamine oxidase | Phenethylamine + H2O + O2 → Ammonium + Phenylacetaldehyde + Hydrogen peroxide | periplasm | 1.4.3.4, 1.4.3.22, 1.4.3.21, 1.4.3.6 | - | -
Nitrate reductase (Ubiquinol-8) | H2O [periplasm] + Nitrite [periplasm] + Ubiquinone-8 [cytoplasm] ⇌ Ubiquinol-8 [cytoplasm] + Nitrate [periplasm] | several | - | - | -
Carbamate kinase | Ammonium + ATP + CO2 ⇌ 2 H+ + ADP + Carbamoyl phosphate | cytoplasm | 2.7.2.2 | G_NYS12390__46__1 | -
Allantoinase | H2O + Allantoin → H+ + Allantoate | cytoplasm | 3.5.2.5 | G_NYS14892__46__1 | -
Allantoate amidinohydrolase | 2 H+ + H2O + Allantoate → Ammonium + S-ureidoglycine + CO2 | cytoplasm | - | G_NYS16125__46__1 | -
Ureidoglycine aminohydrolase | H2O + S-ureidoglycine → Ammonium + (-)-Ureidoglycolate | cytoplasm | - | - | -
Ureidoglycolate hydrolase | 2 H+ + H2O + (-)-Ureidoglycolate → Glyoxylate + 2 Ammonium + CO2 | cytoplasm | 3.5.3.19, 3.5.1.116 | - | -
Formamidase | H2O + Formamide → Ammonium + Formate | cytoplasm | 3.5.1.49 | G_NYS11572__46__1 | -
Urea carboxylase | Urea + ATP + Bicarbonate ⇌ H+ + ADP + Phosphate + Allophanate | cytoplasm | 6.3.4.6 | G_NYS16219__46__1 | -
Allophanate hydrolase | 3 H+ + H2O + Allophanate ⇌ 2 Ammonium + 2 CO2 | cytoplasm | 3.5.1.54 | ((G_NYS14395__46__1 or G_NYS14129__46__1) and (G_NYS14130__46__1 or G_NYS14394__46__1)) or G_NYS16218__46__1 | -
NADH:flavorubredoxin oxidoreductase | H+ + 2 Nitric oxide + NADH → NAD+ + Nitrous oxide + H2O | cytoplasm | 1.7.1.14 | G_NYS12553__46__1 and G_NYS14523__46__1 | -
Oxamate transcarbamoylase | Phosphate + Oxalureate → Oxamate + Carbamoyl phosphate | cytoplasm | 2.1.3.5 | G_NYS16881__46__1 | -
Cyanate aminohydrolase | 3 H+ + Cyanate + Bicarbonate → Ammonium + 2 CO2 | cytoplasm | 4.2.1.104 | G_NYS11472__46__1 | -

Genes: G_NYS16033__46__1, G_NYS14395__46__1, G_NYS14129__46__1, G_NYS14130__46__1, G_NYS14394__46__1, G_NYS16218__46__1, G_NYS16125__46__1, G_NYS12390__46__1, G_NYS14892__46__1, G_NYS11572__46__1, G_NYS16219__46__1, G_NYS14622__46__1, G_NYS12553__46__1, G_NYS14523__46__1, G_NYS16881__46__1, G_NYS14620__46__1, G_NYS14621__46__1, G_NYS11472__46__1